A KEGG organism pathway
Organism: Rhizobium leguminosarum bv. trifolii WSM2304 (Prokaryotes > Bacteria > Alphaproteobacteria > Rhizobium)
Genes are placed on KEGG's reference pathway by orthology. The organism may not use every step.
Only part of this genome's gene assignments is listed here. (part 1 of 10)

[Reaction sequence 1]
1. Acetyl-[acyl-carrier protein] + Malonyl-[acyl-carrier protein] <=> Acetoacetyl-[acp]. Acetyl-[acyl-carrier protein] + Malonyl-[acyl-carrier protein] <=> Acetoacetyl-[acp] + CO2 + Acyl-carrier protein (R04355, EC 2.3.1.179, 2.3.1.41). Catalysed by 3-oxoacyl-[acyl-carrier-protein] synthase I: Rleg2_4057; 3-oxoacyl-[acyl-carrier-protein] synthase II: Rleg2_1059, Rleg2_1755, Rleg2_2114, Rleg2_2115.
2. Acetoacetyl-[acp] <=> (3R)-3-Hydroxybutanoyl-[acyl-carrier protein]. (3R)-3-Hydroxybutanoyl-[acyl-carrier protein] + NADP+ <=> Acetoacetyl-[acp] + NADPH + H+ (R04533, EC 1.1.1.100). Catalysed by 3-oxoacyl-[acyl-carrier protein] reductase: Rleg2_0719, Rleg2_0941, Rleg2_1057, Rleg2_3099, Rleg2_3641, Rleg2_4846, Rleg2_5170, Rleg2_5878, Rleg2_6280, Rleg2_6281.
3. (3R)-3-Hydroxybutanoyl-[acyl-carrier protein] <=> But-2-enoyl-[acyl-carrier protein]. (3R)-3-Hydroxybutanoyl-[acyl-carrier protein] <=> But-2-enoyl-[acyl-carrier protein] + H2O (R04428, EC 4.2.1.59). Catalysed by 3-hydroxyacyl-[acyl-carrier protein] dehydratase / trans-2-decenoyl-[acyl-carrier protein] isomerase: Rleg2_4056; 3-hydroxyacyl-[acyl-carrier-protein] dehydratase: Rleg2_1592, Rleg2_2116.
4. But-2-enoyl-[acyl-carrier protein] <=> Butyryl-[acp]. Butyryl-[acp] + NAD+ <=> But-2-enoyl-[acyl-carrier protein] + NADH + H+ (R04429, EC 1.3.1.9). Catalysed by enoyl-[acyl-carrier protein] reductase I: Rleg2_0591, Rleg2_4058. Alternatively: Butyryl-[acp] + NADP+ <=> But-2-enoyl-[acyl-carrier protein] + NADPH + H+ (R04430, EC 1.3.1.10). Catalysed by enoyl-[acyl-carrier protein] reductase I: Rleg2_0591, Rleg2_4058.
5. Butyryl-[acp] + Malonyl-[acyl-carrier protein] <=> 3-Oxohexanoyl-[acp]. Butyryl-[acp] + Malonyl-[acyl-carrier protein] <=> 3-Oxohexanoyl-[acp] + CO2 + Acyl-carrier protein (R04952, EC 2.3.1.179, 2.3.1.41). Catalysed by 3-oxoacyl-[acyl-carrier-protein] synthase I: Rleg2_4057; 3-oxoacyl-[acyl-carrier-protein] synthase II: Rleg2_1059, Rleg2_1755, Rleg2_2114, Rleg2_2115.
6. 3-Oxohexanoyl-[acp] <=> (3R)-3-Hydroxyhexanoyl-[acyl-carrier protein]. (3R)-3-Hydroxyhexanoyl-[acyl-carrier protein] + NADP+ <=> 3-Oxohexanoyl-[acp] + NADPH + H+ (R04953, EC 1.1.1.100). Catalysed by 3-oxoacyl-[acyl-carrier protein] reductase: Rleg2_0719, Rleg2_0941, Rleg2_1057, Rleg2_3099, Rleg2_3641, Rleg2_4846, Rleg2_5170, Rleg2_5878, Rleg2_6280, Rleg2_6281.
7. (3R)-3-Hydroxyhexanoyl-[acyl-carrier protein] <=> trans-Hex-2-enoyl-[acp]. (3R)-3-Hydroxyhexanoyl-[acyl-carrier protein] <=> trans-Hex-2-enoyl-[acp] + H2O (R04954, EC 4.2.1.59). Catalysed by 3-hydroxyacyl-[acyl-carrier protein] dehydratase / trans-2-decenoyl-[acyl-carrier protein] isomerase: Rleg2_4056; 3-hydroxyacyl-[acyl-carrier-protein] dehydratase: Rleg2_1592, Rleg2_2116.
8. trans-Hex-2-enoyl-[acp] <=> Hexanoyl-[acp]. Hexanoyl-[acp] + NAD+ <=> trans-Hex-2-enoyl-[acp] + NADH + H+ (R04955, EC 1.3.1.9). Catalysed by enoyl-[acyl-carrier protein] reductase I: Rleg2_0591, Rleg2_4058. Alternatively: Hexanoyl-[acp] + NADP+ <=> trans-Hex-2-enoyl-[acp] + NADPH + H+ (R04956, EC 1.3.1.10). Catalysed by enoyl-[acyl-carrier protein] reductase I: Rleg2_0591, Rleg2_4058.
9. Hexanoyl-[acp] + Malonyl-[acyl-carrier protein] <=> 3-Oxooctanoyl-[acp]. Hexanoyl-[acp] + Malonyl-[acyl-carrier protein] <=> 3-Oxooctanoyl-[acp] + CO2 + Acyl-carrier protein (R04957, EC 2.3.1.179, 2.3.1.41). Catalysed by 3-oxoacyl-[acyl-carrier-protein] synthase I: Rleg2_4057; 3-oxoacyl-[acyl-carrier-protein] synthase II: Rleg2_1059, Rleg2_1755, Rleg2_2114, Rleg2_2115.
10. 3-Oxooctanoyl-[acp] <=> (3R)-3-Hydroxyoctanoyl-[acyl-carrier protein]. (3R)-3-Hydroxyoctanoyl-[acyl-carrier protein] + NADP+ <=> 3-Oxooctanoyl-[acp] + NADPH + H+ (R04536, EC 1.1.1.100). Catalysed by 3-oxoacyl-[acyl-carrier protein] reductase: Rleg2_0719, Rleg2_0941, Rleg2_1057, Rleg2_3099, Rleg2_3641, Rleg2_4846, Rleg2_5170, Rleg2_5878, Rleg2_6280, Rleg2_6281.
11. (3R)-3-Hydroxyoctanoyl-[acyl-carrier protein] <=> trans-Oct-2-enoyl-[acp]. (3R)-3-Hydroxyoctanoyl-[acyl-carrier protein] <=> trans-Oct-2-enoyl-[acp] + H2O (R04537, EC 4.2.1.59). Catalysed by 3-hydroxyacyl-[acyl-carrier protein] dehydratase / trans-2-decenoyl-[acyl-carrier protein] isomerase: Rleg2_4056; 3-hydroxyacyl-[acyl-carrier-protein] dehydratase: Rleg2_1592, Rleg2_2116.
12. trans-Oct-2-enoyl-[acp] <=> Octanoyl-[acp]. Octanoyl-[acp] + NAD+ <=> trans-Oct-2-enoyl-[acp] + NADH + H+ (R04958, EC 1.3.1.9). Catalysed by enoyl-[acyl-carrier protein] reductase I: Rleg2_0591, Rleg2_4058. Alternatively: Octanoyl-[acp] + NADP+ <=> trans-Oct-2-enoyl-[acp] + NADPH + H+ (R04959, EC 1.3.1.10). Catalysed by enoyl-[acyl-carrier protein] reductase I: Rleg2_0591, Rleg2_4058.
13. Octanoyl-[acp] + Malonyl-[acyl-carrier protein] <=> 3-Oxodecanoyl-[acp]. Octanoyl-[acp] + Malonyl-[acyl-carrier protein] <=> 3-Oxodecanoyl-[acp] + CO2 + Acyl-carrier protein (R04960, EC 2.3.1.179, 2.3.1.41). Catalysed by 3-oxoacyl-[acyl-carrier-protein] synthase I: Rleg2_4057; 3-oxoacyl-[acyl-carrier-protein] synthase II: Rleg2_1059, Rleg2_1755, Rleg2_2114, Rleg2_2115.
14. 3-Oxodecanoyl-[acp] <=> (3R)-3-Hydroxydecanoyl-[acyl-carrier protein]. (3R)-3-Hydroxydecanoyl-[acyl-carrier protein] + NADP+ <=> 3-Oxodecanoyl-[acp] + NADPH (R04534, EC 1.1.1.100). Catalysed by 3-oxoacyl-[acyl-carrier protein] reductase: Rleg2_0719, Rleg2_0941, Rleg2_1057, Rleg2_3099, Rleg2_3641, Rleg2_4846, Rleg2_5170, Rleg2_5878, Rleg2_6280, Rleg2_6281.
15. (3R)-3-Hydroxydecanoyl-[acyl-carrier protein] <=> trans-Dec-2-enoyl-[acp]. (3R)-3-Hydroxydecanoyl-[acyl-carrier protein] <=> trans-Dec-2-enoyl-[acp] + H2O (R04535, EC 4.2.1.59). Catalysed by 3-hydroxyacyl-[acyl-carrier protein] dehydratase / trans-2-decenoyl-[acyl-carrier protein] isomerase: Rleg2_4056; 3-hydroxyacyl-[acyl-carrier-protein] dehydratase: Rleg2_1592, Rleg2_2116.
16. trans-Dec-2-enoyl-[acp] <=> Decanoyl-[acp]. Decanoyl-[acp] + NAD+ <=> trans-Dec-2-enoyl-[acp] + NADH + H+ (R04961, EC 1.3.1.9). Catalysed by enoyl-[acyl-carrier protein] reductase I: Rleg2_0591, Rleg2_4058. Alternatively: Decanoyl-[acp] + NADP+ <=> trans-Dec-2-enoyl-[acp] + NADPH + H+ (R04962, EC 1.3.1.10). Catalysed by enoyl-[acyl-carrier protein] reductase I: Rleg2_0591, Rleg2_4058.
17. Decanoyl-[acp] + Malonyl-[acyl-carrier protein] <=> 3-Oxododecanoyl-[acp]. Decanoyl-[acp] + Malonyl-[acyl-carrier protein] <=> 3-Oxododecanoyl-[acp] + CO2 + Acyl-carrier protein (R04963, EC 2.3.1.179, 2.3.1.41). Catalysed by 3-oxoacyl-[acyl-carrier-protein] synthase I: Rleg2_4057; 3-oxoacyl-[acyl-carrier-protein] synthase II: Rleg2_1059, Rleg2_1755, Rleg2_2114, Rleg2_2115.
18. 3-Oxododecanoyl-[acp] <=> (3R)-3-Hydroxydodecanoyl-[acyl-carrier protein]. (3R)-3-Hydroxydodecanoyl-[acyl-carrier protein] + NADP+ <=> 3-Oxododecanoyl-[acp] + NADPH + H+ (R04964, EC 1.1.1.100). Catalysed by 3-oxoacyl-[acyl-carrier protein] reductase: Rleg2_0719, Rleg2_0941, Rleg2_1057, Rleg2_3099, Rleg2_3641, Rleg2_4846, Rleg2_5170, Rleg2_5878, Rleg2_6280, Rleg2_6281.
19. (3R)-3-Hydroxydodecanoyl-[acyl-carrier protein] <=> trans-Dodec-2-enoyl-[acp]. (3R)-3-Hydroxydodecanoyl-[acyl-carrier protein] <=> trans-Dodec-2-enoyl-[acp] + H2O (R04965, EC 4.2.1.59). Catalysed by 3-hydroxyacyl-[acyl-carrier protein] dehydratase / trans-2-decenoyl-[acyl-carrier protein] isomerase: Rleg2_4056; 3-hydroxyacyl-[acyl-carrier-protein] dehydratase: Rleg2_1592, Rleg2_2116.
20. trans-Dodec-2-enoyl-[acp] <=> Dodecanoyl-[acyl-carrier protein]. Dodecanoyl-[acyl-carrier protein] + NAD+ <=> trans-Dodec-2-enoyl-[acp] + NADH + H+ (R04724, EC 1.3.1.9). Catalysed by enoyl-[acyl-carrier protein] reductase I: Rleg2_0591, Rleg2_4058. Alternatively: Dodecanoyl-[acyl-carrier protein] + NADP+ <=> trans-Dodec-2-enoyl-[acp] + NADPH + H+ (R04725, EC 1.3.1.10). Catalysed by enoyl-[acyl-carrier protein] reductase I: Rleg2_0591, Rleg2_4058.
21. Dodecanoyl-[acyl-carrier protein] + Malonyl-[acyl-carrier protein] <=> 3-Oxotetradecanoyl-[acp]. Dodecanoyl-[acyl-carrier protein] + Malonyl-[acyl-carrier protein] <=> 3-Oxotetradecanoyl-[acp] + CO2 + Acyl-carrier protein (R04726, EC 2.3.1.179, 2.3.1.41). Catalysed by 3-oxoacyl-[acyl-carrier-protein] synthase I: Rleg2_4057; 3-oxoacyl-[acyl-carrier-protein] synthase II: Rleg2_1059, Rleg2_1755, Rleg2_2114, Rleg2_2115.
22. 3-Oxotetradecanoyl-[acp] <=> (3R)-3-Hydroxytetradecanoyl-[acyl-carrier protein]. (3R)-3-Hydroxytetradecanoyl-[acyl-carrier protein] + NADP+ <=> 3-Oxotetradecanoyl-[acp] + NADPH + H+ (R04566, EC 1.1.1.100). Catalysed by 3-oxoacyl-[acyl-carrier protein] reductase: Rleg2_0719, Rleg2_0941, Rleg2_1057, Rleg2_3099, Rleg2_3641, Rleg2_4846, Rleg2_5170, Rleg2_5878, Rleg2_6280, Rleg2_6281.
23. (3R)-3-Hydroxytetradecanoyl-[acyl-carrier protein] <=> trans-Tetradec-2-enoyl-[acp]. (3R)-3-Hydroxytetradecanoyl-[acyl-carrier protein] <=> trans-Tetradec-2-enoyl-[acp] + H2O (R04568, EC 4.2.1.59). Catalysed by 3-hydroxyacyl-[acyl-carrier protein] dehydratase / trans-2-decenoyl-[acyl-carrier protein] isomerase: Rleg2_4056; 3-hydroxyacyl-[acyl-carrier-protein] dehydratase: Rleg2_1592, Rleg2_2116.
24. trans-Tetradec-2-enoyl-[acp] <=> Tetradecanoyl-[acp]. Tetradecanoyl-[acp] + NAD+ <=> trans-Tetradec-2-enoyl-[acp] + NADH + H+ (R04966, EC 1.3.1.9). Catalysed by enoyl-[acyl-carrier protein] reductase I: Rleg2_0591, Rleg2_4058. Alternatively: Tetradecanoyl-[acp] + NADP+ <=> trans-Tetradec-2-enoyl-[acp] + NADPH + H+ (R04967, EC 1.3.1.10). Catalysed by enoyl-[acyl-carrier protein] reductase I: Rleg2_0591, Rleg2_4058.
25. Tetradecanoyl-[acp] + Malonyl-[acyl-carrier protein] <=> 3-Oxohexadecanoyl-[acp]. Tetradecanoyl-[acp] + Malonyl-[acyl-carrier protein] <=> 3-Oxohexadecanoyl-[acp] + CO2 + Acyl-carrier protein (R04968, EC 2.3.1.179, 2.3.1.41). Catalysed by 3-oxoacyl-[acyl-carrier-protein] synthase I: Rleg2_4057; 3-oxoacyl-[acyl-carrier-protein] synthase II: Rleg2_1059, Rleg2_1755, Rleg2_2114, Rleg2_2115.
26. 3-Oxohexadecanoyl-[acp] <=> (3R)-3-Hydroxypalmitoyl-[acyl-carrier protein]. (3R)-3-Hydroxypalmitoyl-[acyl-carrier protein] + NADP+ <=> 3-Oxohexadecanoyl-[acp] + NADPH + H+ (R04543, EC 1.1.1.100). Catalysed by 3-oxoacyl-[acyl-carrier protein] reductase: Rleg2_0719, Rleg2_0941, Rleg2_1057, Rleg2_3099, Rleg2_3641, Rleg2_4846, Rleg2_5170, Rleg2_5878, Rleg2_6280, Rleg2_6281.
27. (3R)-3-Hydroxypalmitoyl-[acyl-carrier protein] <=> trans-Hexadec-2-enoyl-[acp]. (3R)-3-Hydroxypalmitoyl-[acyl-carrier protein] <=> trans-Hexadec-2-enoyl-[acp] + H2O (R04544, EC 4.2.1.59). Catalysed by 3-hydroxyacyl-[acyl-carrier protein] dehydratase / trans-2-decenoyl-[acyl-carrier protein] isomerase: Rleg2_4056; 3-hydroxyacyl-[acyl-carrier-protein] dehydratase: Rleg2_1592, Rleg2_2116.
28. trans-Hexadec-2-enoyl-[acp] <=> Hexadecanoyl-[acp]. Hexadecanoyl-[acp] + NAD+ <=> trans-Hexadec-2-enoyl-[acp] + NADH + H+ (R04969, EC 1.3.1.9). Catalysed by enoyl-[acyl-carrier protein] reductase I: Rleg2_0591, Rleg2_4058. Alternatively: Hexadecanoyl-[acp] + NADP+ <=> trans-Hexadec-2-enoyl-[acp] + NADPH + H+ (R04970, EC 1.3.1.10). Catalysed by enoyl-[acyl-carrier protein] reductase I: Rleg2_0591, Rleg2_4058.

[Reaction sequence 2 (genes listed for only part of it)]
1. GTP <=> Formamidopyrimidine nucleoside triphosphate. GTP + H2O <=> Formamidopyrimidine nucleoside triphosphate (R00428, EC 3.5.4.16). Catalysed by GTP cyclohydrolase IA: Rleg2_1849.
2. Formamidopyrimidine nucleoside triphosphate <=> 2,5-Diaminopyrimidine nucleoside triphosphate. Formamidopyrimidine nucleoside triphosphate + H2O <=> 2,5-Diaminopyrimidine nucleoside triphosphate + Formate (R05046, EC 3.5.4.16). Catalysed by GTP cyclohydrolase IA: Rleg2_1849.
3. 2,5-Diaminopyrimidine nucleoside triphosphate <=> 2,5-Diamino-6-(5'-triphosphoryl-3',4'-trihydroxy-2'-oxopentyl)-amino-4-oxopyrimidine (R05048, EC 3.5.4.16). Catalysed by GTP cyclohydrolase IA: Rleg2_1849.
4. 2,5-Diamino-6-(5'-triphosphoryl-3',4'-trihydroxy-2'-oxopentyl)-amino-4-oxopyrimidine <=> 7,8-Dihydroneopterin 3'-triphosphate. 7,8-Dihydroneopterin 3'-triphosphate + H2O <=> 2,5-Diamino-6-(5'-triphosphoryl-3',4'-trihydroxy-2'-oxopentyl)-amino-4-oxopyrimidine (R04639, EC 3.5.4.16). Catalysed by GTP cyclohydrolase IA: Rleg2_1849.
5. 7,8-Dihydroneopterin 3'-triphosphate <=> Dihydroneopterin phosphate. 7,8-Dihydroneopterin 3'-triphosphate + H2O <=> Dihydroneopterin phosphate + Diphosphate (R04638, EC 3.6.1.67). Catalysed by dihydroneopterin triphosphate diphosphatase: Rleg2_4630.
6. Dihydroneopterin phosphate <=> 7,8-Dihydroneopterin. Reaction R04621.
  Alternative to steps 5-6: 7,8-Dihydroneopterin 3'-triphosphate <=> 7,8-Dihydroneopterin. 7,8-Dihydroneopterin 3'-triphosphate + 3 H2O <=> 7,8-Dihydroneopterin + 3 Orthophosphate (R04620, EC 3.1.3.1). Catalysed by alkaline phosphatase: Rleg2_3906; alkaline phosphatase D: Rleg2_1769.
7. 7,8-Dihydroneopterin <=> 6-(Hydroxymethyl)-7,8-dihydropterin. 7,8-Dihydroneopterin <=> Glycolaldehyde + 6-(Hydroxymethyl)-7,8-dihydropterin (R03504, EC 4.1.2.25). Catalysed by 7,8-dihydroneopterin aldolase/epimerase/oxygenase: Rleg2_1970.
8. 6-(Hydroxymethyl)-7,8-dihydropterin <=> 6-Hydroxymethyl-7,8-dihydropterin diphosphate. ATP + 6-(Hydroxymethyl)-7,8-dihydropterin <=> AMP + 6-Hydroxymethyl-7,8-dihydropterin diphosphate (R03503, EC 2.7.6.3). Catalysed by 2-amino-4-hydroxy-6-hydroxymethyldihydropteridine diphosphokinase: Rleg2_1969.
9. From the product of step 7: 6-(Hydroxymethyl)-7,8-dihydropterin <=> Dihydropteroate. 6-(Hydroxymethyl)-7,8-dihydropterin + 4-Aminobenzoate <=> Dihydropteroate + H2O (R03066, EC 2.5.1.15). Catalysed by dihydropteroate synthase: Rleg2_1971.
10. From the product of step 8: 6-Hydroxymethyl-7,8-dihydropterin diphosphate <=> Dihydropteroate. 6-Hydroxymethyl-7,8-dihydropterin diphosphate + 4-Aminobenzoate <=> Diphosphate + Dihydropteroate (R03067, EC 2.5.1.15). Catalysed by dihydropteroate synthase: Rleg2_1971.
11. Dihydropteroate <=> Dihydrofolate. ATP + Dihydropteroate + L-Glutamate <=> ADP + Orthophosphate + Dihydrofolate (R02237, EC 6.3.2.12, 6.3.2.17). Catalysed by dihydrofolate synthase / folylpolyglutamate synthase: Rleg2_3957.
12. Dihydrofolate <=> Tetrahydrofolate. Tetrahydrofolate + NAD+ <=> Dihydrofolate + NADH + H+ (R00936, EC 1.5.1.3). Catalysed by dihydrofolate reductase: Rleg2_2542. Alternatively: Tetrahydrofolate + NADP+ <=> Dihydrofolate + NADPH + H+ (R00939, EC 1.5.1.3). Catalysed by dihydrofolate reductase: Rleg2_2542.

[Reaction sequence 3]
1. beta-D-Glucose 6-phosphate <=> D-Glucono-1,5-lactone 6-phosphate. beta-D-Glucose 6-phosphate + NADP+ <=> D-Glucono-1,5-lactone 6-phosphate + NADPH + H+ (R02736, EC 1.1.1.363, 1.1.1.49). Catalysed by glucose-6-phosphate 1-dehydrogenase: Rleg2_0363, Rleg2_0826, Rleg2_4766. Alternatively: beta-D-Glucose 6-phosphate + NAD+ <=> D-Glucono-1,5-lactone 6-phosphate + NADH + H+ (R10907, EC 1.1.1.363). Catalysed by glucose-6-phosphate 1-dehydrogenase: Rleg2_0363, Rleg2_0826, Rleg2_4766.
2. D-Glucono-1,5-lactone 6-phosphate <=> 6-Phospho-D-gluconate. D-Glucono-1,5-lactone 6-phosphate + H2O <=> 6-Phospho-D-gluconate (R02035, EC 3.1.1.31). Catalysed by 6-phosphogluconolactonase: Rleg2_0362.
3. 6-Phospho-D-gluconate <=> D-Ribulose 5-phosphate. 6-Phospho-D-gluconate + NADP+ <=> D-Ribulose 5-phosphate + CO2 + NADPH + H+ (R01528, EC 1.1.1.44). Catalysed by 6-phosphogluconate dehydrogenase: Rleg2_2107, Rleg2_3229. Alternatively: 6-Phospho-D-gluconate + NAD+ <=> D-Ribulose 5-phosphate + CO2 + NADH + H+ (R10221, EC 1.1.1.343). Catalysed by 6-phosphogluconate dehydrogenase: Rleg2_2107, Rleg2_3229.
4. D-Ribulose 5-phosphate <=> D-Xylulose 5-phosphate (R01529, EC 5.1.3.1). Catalysed by ribulose-phosphate 3-epimerase: Rleg2_1918, Rleg2_5488.
5. From the product of step 3: D-Ribulose 5-phosphate <=> D-Ribose 5-phosphate. D-Ribose 5-phosphate <=> D-Ribulose 5-phosphate (R01056, EC 5.3.1.6). Catalysed by ribose 5-phosphate isomerase A: Rleg2_2013.
6. D-Ribose 5-phosphate + D-Xylulose 5-phosphate <=> Sedoheptulose 7-phosphate + D-Glyceraldehyde 3-phosphate. Sedoheptulose 7-phosphate + D-Glyceraldehyde 3-phosphate <=> D-Ribose 5-phosphate + D-Xylulose 5-phosphate (R01641, EC 2.2.1.1). Catalysed by transketolase: Rleg2_2032, Rleg2_2033, Rleg2_3236.
7. Sedoheptulose 7-phosphate + D-Glyceraldehyde 3-phosphate <=> D-Erythrose 4-phosphate + D-Fructose 6-phosphate (R08575, EC 2.2.1.2). Catalysed by transaldolase: Rleg2_3437.
8. D-Erythrose 4-phosphate + D-Xylulose 5-phosphate <=> D-Fructose 6-phosphate + D-Glyceraldehyde 3-phosphate. D-Fructose 6-phosphate + D-Glyceraldehyde 3-phosphate <=> D-Erythrose 4-phosphate + D-Xylulose 5-phosphate (R01067, EC 2.2.1.1). Catalysed by transketolase: Rleg2_2032, Rleg2_2033, Rleg2_3236.
9. D-Fructose 6-phosphate <=> alpha-D-Glucose 6-phosphate. alpha-D-Glucose 6-phosphate <=> D-Fructose 6-phosphate (R13199, EC 5.3.1.9). Catalysed by glucose-6-phosphate isomerase: Rleg2_0137; glucose-6-phosphate isomerase, archaeal: Rleg2_3842.
10. alpha-D-Glucose 6-phosphate <=> beta-D-Glucose 6-phosphate (R02739, EC 5.3.1.9). Catalysed by glucose-6-phosphate isomerase: Rleg2_0137; glucose-6-phosphate isomerase, archaeal: Rleg2_3842.

[Reaction sequence 4]
1. Acetyl-CoA + Oxaloacetate <=> Citrate. Citrate + CoA <=> Acetyl-CoA + H2O + Oxaloacetate (R00351, EC 2.3.3.1). Catalysed by citrate synthase: Rleg2_1596, Rleg2_1829, Rleg2_1830.
2. Citrate <=> Isocitrate. Citrate <=> cis-Aconitate + H2O (R01325, EC 4.2.1.3). Catalysed by aconitate hydratase: Rleg2_3738. Then: Isocitrate <=> cis-Aconitate + H2O (R01900, EC 4.2.1.3). Catalysed by aconitate hydratase: Rleg2_3738. Alternatively: Citrate <=> Isocitrate (R01324, EC 4.2.1.3). Catalysed by aconitate hydratase: Rleg2_3738.
3. Isocitrate <=> 2-Oxoglutarate. Isocitrate + NADP+ <=> Oxalosuccinate + NADPH + H+ (R01899, EC 1.1.1.42). Catalysed by isocitrate dehydrogenase: Rleg2_1953. Then: Oxalosuccinate <=> 2-Oxoglutarate + CO2 (R00268, EC 1.1.1.42). Catalysed by isocitrate dehydrogenase: Rleg2_1953. Alternatively: Isocitrate + NADP+ <=> 2-Oxoglutarate + CO2 + NADPH + H+ (R00267, EC 1.1.1.42). Catalysed by isocitrate dehydrogenase: Rleg2_1953.
4. 2-Oxoglutarate + Enzyme N6-(lipoyl)lysine => [Dihydrolipoyllysine-residue succinyltransferase] S-succinyldihydrolipoyllysine. 2-Oxoglutarate + Thiamin diphosphate <=> 3-Carboxy-1-hydroxypropyl-ThPP + CO2 (R00621, EC 1.2.4.2). Catalysed by 2-oxoglutarate dehydrogenase E1 component: Rleg2_3681. Then: 3-Carboxy-1-hydroxypropyl-ThPP + Enzyme N6-(lipoyl)lysine <=> [Dihydrolipoyllysine-residue succinyltransferase] S-succinyldihydrolipoyllysine + Thiamin diphosphate (R03316, EC 1.2.4.2). Catalysed by 2-oxoglutarate dehydrogenase E1 component: Rleg2_3681. Alternatively: 2-Oxoglutarate + Enzyme N6-(lipoyl)lysine <=> [Dihydrolipoyllysine-residue succinyltransferase] S-succinyldihydrolipoyllysine + CO2 (R01700, EC 1.2.4.2). Catalysed by 2-oxoglutarate dehydrogenase E1 component: Rleg2_3681.
5. [Dihydrolipoyllysine-residue succinyltransferase] S-succinyldihydrolipoyllysine => Succinyl-CoA + Enzyme N6-(dihydrolipoyl)lysine. Succinyl-CoA + Enzyme N6-(dihydrolipoyl)lysine <=> CoA + [Dihydrolipoyllysine-residue succinyltransferase] S-succinyldihydrolipoyllysine (R02570, EC 2.3.1.61). Catalysed by 2-oxoglutarate dehydrogenase E2 component (dihydrolipoamide succinyltransferase): Rleg2_3679.
6. Enzyme N6-(dihydrolipoyl)lysine <=> Enzyme N6-(lipoyl)lysine. Enzyme N6-(dihydrolipoyl)lysine + NAD+ <=> Enzyme N6-(lipoyl)lysine + NADH + H+ (R07618, EC 1.8.1.4). Catalysed by dihydrolipoyl dehydrogenase: Rleg2_1608, Rleg2_3674, Rleg2_4388.
7. Succinyl-CoA <=> Succinate. ATP + Succinate + CoA <=> ADP + Orthophosphate + Succinyl-CoA (R00405, EC 6.2.1.5). Catalysed by succinyl-CoA synthetase alpha subunit: Rleg2_3682; succinyl-CoA synthetase beta subunit: Rleg2_3684.
8. Succinate <=> Fumarate. Quinone + Succinate <=> Hydroquinone + Fumarate (R02164, EC 1.3.5.1). Catalysed by succinate dehydrogenase flavoprotein subunit: Rleg2_3690; succinate dehydrogenase iron-sulfur subunit: Rleg2_3688; succinate dehydrogenase cytochrome b subunit: Rleg2_3692; succinate dehydrogenase membrane anchor subunit: Rleg2_3691.
9. Fumarate <=> (S)-Malate. (S)-Malate <=> Fumarate + H2O (R01082, EC 4.2.1.2). Catalysed by fumarate hydratase, class I: Rleg2_2018, Rleg2_6119; fumarate hydratase, class II: Rleg2_2016.
10. (S)-Malate <=> Oxaloacetate. (S)-Malate + NAD+ <=> Oxaloacetate + NADH + H+ (R00342, EC 1.1.1.37). Catalysed by malate dehydrogenase: Rleg2_3685.

[Reaction sequence 5]
1. Pyruvate <=> (S)-2-Acetolactate. (S)-2-Acetolactate + CO2 <=> 2 Pyruvate (R00226, EC 2.2.1.6). Catalysed by acetolactate synthase I/II/III large subunit: Rleg2_2280, Rleg2_2532, Rleg2_2625, Rleg2_5385; acetolactate synthase I/III small subunit: Rleg2_2531.
2. (S)-2-Acetolactate <=> 3-Hydroxy-3-methyl-2-oxobutanoic acid (R05071, EC 1.1.1.86). Catalysed by ketol-acid reductoisomerase: Rleg2_2492.
3. 3-Hydroxy-3-methyl-2-oxobutanoic acid => (R)-2,3-Dihydroxy-3-methylbutanoate. (R)-2,3-Dihydroxy-3-methylbutanoate + NADP+ <=> 3-Hydroxy-3-methyl-2-oxobutanoic acid + NADPH + H+ (R04440, EC 1.1.1.86). Catalysed by ketol-acid reductoisomerase: Rleg2_2492.
  Alternative to steps 2-3: (S)-2-Acetolactate => (R)-2,3-Dihydroxy-3-methylbutanoate. (R)-2,3-Dihydroxy-3-methylbutanoate + NADP+ <=> (S)-2-Acetolactate + NADPH + H+ (R04439, EC 1.1.1.86). Catalysed by ketol-acid reductoisomerase: Rleg2_2492.
4. (R)-2,3-Dihydroxy-3-methylbutanoate <=> 3-Methyl-2-oxobutanoic acid. (R)-2,3-Dihydroxy-3-methylbutanoate <=> 3-Methyl-2-oxobutanoic acid + H2O (R04441, EC 4.2.1.9). Catalysed by dihydroxy-acid dehydratase: Rleg2_1361.
5. 3-Methyl-2-oxobutanoic acid <=> L-Valine. L-Valine + 2-Oxoglutarate <=> 3-Methyl-2-oxobutanoic acid + L-Glutamate (R01214, EC 2.6.1.42). Catalysed by branched-chain amino acid aminotransferase: Rleg2_0832, Rleg2_2487.
6. New starting compound: 2-Oxobutanoate <=> (S)-2-Aceto-2-hydroxybutanoate. Pyruvate + 2-Oxobutanoate <=> (S)-2-Aceto-2-hydroxybutanoate + CO2 (R08648, EC 2.2.1.6). Catalysed by acetolactate synthase I/II/III large subunit: Rleg2_2280, Rleg2_2532, Rleg2_2625, Rleg2_5385; acetolactate synthase I/III small subunit: Rleg2_2531.
7. (S)-2-Aceto-2-hydroxybutanoate <=> (R)-3-Hydroxy-3-methyl-2-oxopentanoate (R05069, EC 1.1.1.86). Catalysed by ketol-acid reductoisomerase: Rleg2_2492.
8. (R)-3-Hydroxy-3-methyl-2-oxopentanoate => (R)-2,3-Dihydroxy-3-methylpentanoate. (R)-2,3-Dihydroxy-3-methylpentanoate + NADP+ <=> (R)-3-Hydroxy-3-methyl-2-oxopentanoate + NADPH + H+ (R05068, EC 1.1.1.86). Catalysed by ketol-acid reductoisomerase: Rleg2_2492.
9. (R)-2,3-Dihydroxy-3-methylpentanoate <=> (S)-3-Methyl-2-oxopentanoic acid. (R)-2,3-Dihydroxy-3-methylpentanoate <=> (S)-3-Methyl-2-oxopentanoic acid + H2O (R05070, EC 4.2.1.9). Catalysed by dihydroxy-acid dehydratase: Rleg2_1361.
10. (S)-3-Methyl-2-oxopentanoic acid <=> L-Isoleucine. L-Isoleucine + 2-Oxoglutarate <=> (S)-3-Methyl-2-oxopentanoic acid + L-Glutamate (R02199, EC 2.6.1.42). Catalysed by branched-chain amino acid aminotransferase: Rleg2_0832, Rleg2_2487.

[Reaction sequence 6]
1. 5-Phospho-alpha-D-ribose 1-diphosphate + L-Glutamine <=> 5-Phosphoribosylamine. 5-Phosphoribosylamine + Diphosphate + L-Glutamate <=> L-Glutamine + 5-Phospho-alpha-D-ribose 1-diphosphate + H2O (R01072, EC 2.4.2.14). Catalysed by amidophosphoribosyltransferase: Rleg2_1042.
2. 5-Phosphoribosylamine <=> 5'-Phosphoribosylglycinamide. ATP + 5-Phosphoribosylamine + Glycine <=> ADP + Orthophosphate + 5'-Phosphoribosylglycinamide (R04144, EC 6.3.4.13). Catalysed by phosphoribosylamine---glycine ligase: Rleg2_0535.
3. 5'-Phosphoribosylglycinamide <=> 5'-Phosphoribosyl-N-formylglycinamide. 10-Formyltetrahydrofolate + 5'-Phosphoribosylglycinamide <=> Tetrahydrofolate + 5'-Phosphoribosyl-N-formylglycinamide (R04325, EC 2.1.2.2). Catalysed by phosphoribosylglycinamide formyltransferase 1: Rleg2_1094.
4. 5'-Phosphoribosyl-N-formylglycinamide <=> 2-(Formamido)-N1-(5'-phosphoribosyl)acetamidine. ATP + 5'-Phosphoribosyl-N-formylglycinamide + L-Glutamine + H2O <=> ADP + Orthophosphate + 2-(Formamido)-N1-(5'-phosphoribosyl)acetamidine + L-Glutamate (R04463, EC 6.3.5.3). Catalysed by phosphoribosylformylglycinamidine synthase subunit PurS: Rleg2_1927; phosphoribosylformylglycinamidine synthase subunit PurQ / glutaminase: Rleg2_1929; phosphoribosylformylglycinamidine synthase subunit PurL: Rleg2_1934.
5. 2-(Formamido)-N1-(5'-phosphoribosyl)acetamidine <=> Aminoimidazole ribotide. ATP + 2-(Formamido)-N1-(5'-phosphoribosyl)acetamidine <=> ADP + Orthophosphate + Aminoimidazole ribotide (R04208, EC 6.3.3.1). Catalysed by phosphoribosylformylglycinamidine cyclo-ligase: Rleg2_1095.
6. Aminoimidazole ribotide <=> 5-Carboxyamino-1-(5-phospho-D-ribosyl)imidazole. ATP + Aminoimidazole ribotide + HCO3- <=> ADP + Orthophosphate + 5-Carboxyamino-1-(5-phospho-D-ribosyl)imidazole (R07404, EC 6.3.4.18). Catalysed by 5-(carboxyamino)imidazole ribonucleotide synthase: Rleg2_3275.
7. 5-Carboxyamino-1-(5-phospho-D-ribosyl)imidazole <=> 1-(5-Phospho-D-ribosyl)-5-amino-4-imidazolecarboxylate (R07405, EC 5.4.99.18). Catalysed by 5-(carboxyamino)imidazole ribonucleotide mutase: Rleg2_3274.
8. 1-(5-Phospho-D-ribosyl)-5-amino-4-imidazolecarboxylate <=> 1-(5'-Phosphoribosyl)-5-amino-4-(N-succinocarboxamide)-imidazole. ATP + 1-(5-Phospho-D-ribosyl)-5-amino-4-imidazolecarboxylate + L-Aspartate <=> ADP + Orthophosphate + 1-(5'-Phosphoribosyl)-5-amino-4-(N-succinocarboxamide)-imidazole (R04591, EC 6.3.2.6). Catalysed by phosphoribosylaminoimidazole-succinocarboxamide synthase: Rleg2_1926, Rleg2_3153.
9. 1-(5'-Phosphoribosyl)-5-amino-4-(N-succinocarboxamide)-imidazole <=> 1-(5'-Phosphoribosyl)-5-amino-4-imidazolecarboxamide. 1-(5'-Phosphoribosyl)-5-amino-4-(N-succinocarboxamide)-imidazole <=> Fumarate + 1-(5'-Phosphoribosyl)-5-amino-4-imidazolecarboxamide (R04559, EC 4.3.2.2). Catalysed by adenylosuccinate lyase: Rleg2_1921.
10. 1-(5'-Phosphoribosyl)-5-amino-4-imidazolecarboxamide <=> 1-(5'-Phosphoribosyl)-5-formamido-4-imidazolecarboxamide. 10-Formyltetrahydrofolate + 1-(5'-Phosphoribosyl)-5-amino-4-imidazolecarboxamide <=> Tetrahydrofolate + 1-(5'-Phosphoribosyl)-5-formamido-4-imidazolecarboxamide (R04560, EC 2.1.2.3). Catalysed by phosphoribosylaminoimidazolecarboxamide formyltransferase / IMP cyclohydrolase: Rleg2_3915.
11. 1-(5'-Phosphoribosyl)-5-formamido-4-imidazolecarboxamide <=> IMP. IMP + H2O <=> 1-(5'-Phosphoribosyl)-5-formamido-4-imidazolecarboxamide (R01127, EC 3.5.4.10). Catalysed by phosphoribosylaminoimidazolecarboxamide formyltransferase / IMP cyclohydrolase: Rleg2_3915.

[Reaction sequence 7]
1. Uroporphyrinogen III <=> Precorrin 2. 2 S-Adenosyl-L-methionine + Uroporphyrinogen III <=> 2 S-Adenosyl-L-homocysteine + Precorrin 2 (R03194, EC 2.1.1.107). Catalysed by uroporphyrin-III C-methyltransferase / precorrin-2 dehydrogenase / sirohydrochlorin ferrochelatase: Rleg2_1636; uroporphyrin-III C-methyltransferase: Rleg2_2124.
2. Precorrin 2 <=> Precorrin 3A. S-Adenosyl-L-methionine + Precorrin 2 <=> S-Adenosyl-L-homocysteine + Precorrin 3A + H+ (R03948, EC 2.1.1.130). Catalysed by precorrin-2/cobalt-factor-2 C20-methyltransferase: Rleg2_6021.

This pathway is Metabolic pathways - Rhizobium leguminosarum bv. trifolii WSM2304.
KEGG pathway rlt01100
Class: Pathway map
